Lactobacillus acidophilus CFH (Tjmoutinho/Lactobacillus): Histidine metabolism
Organism: Lactobacillus acidophilus CFH
7 reactions and 8 genes.
The model file names no subsystems; reactions are grouped by the subsystem or pathway that their identifiers have in BiGG, VMH, KEGG or MetaCyc, so a group may be only a fragment of its pathway.

- H2O + Anserine <-> beta-Alanine + 1-Methylhistidine in the cytosol. beta-Alanyl-N(pai)-methyl-L-histidine hydrolase (EC 3.4.13.20, 3.4.13.5), encoded by 1421011_._4_._peg_._691.
- H2O + H+ + 4-Imidazolone-5-propanoate -> N-Formimino-L-glutamate in the cytosol. 4-imidazolone-5-propanoate amidohydrolase (EC 3.5.2.7), encoded by 1421011_._4_._peg_._1520 or 1421011_._4_._peg_._281.
- L-Glutamate + 5-Formiminotetrahydrofolate <-> Tetrahydrofolate + N-Formimino-L-glutamate in the cytosol. 5-Formiminotetrahydrofolate:L-glutamate N-formiminotransferase (EC 2.1.2.5), encoded by 1421011_._4_._peg_._1048.
- H2O + N-Formyl-L-aspartate <-> L-Aspartate + Formate in the cytosol. N-Formyl-L-aspartate amidohydrolase (EC 3.5.1.15, 3.5.1.8), encoded by 1421011_._4_._peg_._643.
- L-Glutamate + Formamide -> H2O + N-Formimino-L-glutamate in the cytosol. N-Formimino-L-glutamate formiminohydrolase (EC 3.5.3.8), encoded by 1421011_._4_._peg_._1562.
- H+ + L-Histidine <-> CO2 + Histamine in the cytosol. L-histidine carboxy-lyase (histamine-forming) (EC 4.1.1.22, 4.1.1.28), encoded by 1421011_._4_._peg_._428.
- D-erythro-imidazol-glycerol-phosphate -> H2O + imidazole acetol-phosphate in the cytosol. D-erythro-1-(Imidazol-4-yl)glycerol 3-phosphate hydro-lyase (EC 4.2.1.19), encoded by 1421011_._4_._peg_._432.